iLJ478 (SBRG/bigg_models_data): Pyrimidine Biosynthesis
Organism: Thermotoga maritima MSB8
8 reactions and 9 genes.

- 2 ATP + L-Glutamine + H2O + Bicarbonate => 2 ADP + Carbamoyl phosphate + L-Glutamate + 2 H+ + Phosphate in the cytosol. carbamoyl-phosphate synthase (glutamine-hydrolysing) (EC 6.3.5.5), encoded by TM_0558 and TM_0557.
- L-Aspartate + Carbamoyl phosphate => N-Carbamoyl-L-aspartate + H+ + Phosphate in the cytosol. aspartate carbamoyltransferase (EC 2.1.3.2), encoded by TM_1642.
- (S)-Dihydroorotate + H2O <=> N-Carbamoyl-L-aspartate + H+ in the cytosol. dihydroorotase (EC 3.5.2.3), encoded by TM_0335.
- (S)-Dihydroorotate + NAD+ <=> NADH + Orotate in the cytosol. dihydoorotic acid dehydrogenase, encoded by TM_0333 and TM_0334.
- Orotidine 5'-phosphate + Diphosphate <=> Orotate + 5-Phospho-alpha-D-ribose 1-diphosphate in the cytosol. orotate phosphoribosyltransferase (EC 2.4.2.10), encoded by TM_0331.
- ATP + CDP <=> ADP + CTP in the cytosol. nucleoside-diphosphate kinase (ATP:CDP) (EC 2.7.4.6), no gene assigned.
- H+ + Orotidine 5'-phosphate => CO2 + UMP in the cytosol. orotidine-5'-phosphate decarboxylase (EC 4.1.1.23), encoded by TM_0332.
- ATP + UMP => ADP + UDP in the cytosol. uridylate kinase (UMP), encoded by TM_1443.

Genes: TM_1642, TM_0558, TM_0557, TM_0333, TM_0334, TM_0335, TM_0332, TM_0331, TM_1443